Transport, Outer Membrane in Acinetobacter baumannii AB030
Subsystem of EMBL GEMs Acinetobacter baumannii AB030, a genome-scale metabolic model of Acinetobacter baumannii AB030. It holds 37 reactions and 11 genes.
The model file names no subsystems; reactions are grouped by the subsystem or pathway that their identifiers have in BiGG, VMH, KEGG or MetaCyc, so a group may be only a fragment of its pathway.

1. 1,4-alpha-D-glucan transport via diffusion (extracellular to periplasm) irreversible (14GLUCANtexi), EC 2.4.1.161
   1,4-alpha-D-glucan [extracellular space] -> 1,4-alpha-D-glucan [periplasm]
   Genes: WP_042791608.1

2. 3,4DHBZt2 (3_4DHBZt2)
   3,4-Dihydroxybenzoate [extracellular space] <-> 3,4-Dihydroxybenzoate [periplasm]
   Genes: WP_000067180.1

3. DHCINM transport via diffusion  extracellular to periplasm (34DHCINMtex)
   3,4-Dihydroxy-trans-cinnamate [extracellular space] <-> 3,4-Dihydroxy-trans-cinnamate [periplasm]

4. 3OXOADPt LPAREN ex RPAREN (3OXOADPt_ex)
   3-Oxoadipate [extracellular space] <-> 3-Oxoadipate [periplasm]

5. 4-Hydroxybenzoate transport (extracellular) (4HBZtex)
   4-Hydroxybenzoate [extracellular space] <-> 4-Hydroxybenzoate [periplasm]
   Genes: WP_001072410.1

6. N-acetylneuraminate transport via diffusion (extracellular to periplasm) (ACNAMtex)
   N-Acetylneuraminate [extracellular space] <-> N-Acetylneuraminate [periplasm]
   Genes: FQU82_RS09985 [WP_000734917_1]

7. Adenosine transport via diffusion (extracellular to periplasm) (ADNtex)
   Adenosine [extracellular space] <-> Adenosine [periplasm]

8. Arsenate transporter (extracellular to periplasm) (ASO4tex)
   Arsenate [extracellular space] <-> Arsenate [periplasm]
   Genes: WP_001072410.1

9. Butanol transport via diffusion (extracellular to periplasm) (BTOHtex)
   Butanol [extracellular space] <-> Butanol [periplasm]
   Genes: WP_001072410.1

10. Benzoate transport via diffusion (extracellular to periplasm) (BZtex)
   Benzoate [extracellular space] <-> Benzoate [periplasm]
   Genes: WP_000041308.1 or WP_001072410.1

11. CHOLS LPAREN ex RPAREN (CHOLS_ex)
   Choline sulfate [extracellular space] <-> Choline sulfate [periplasm]
   Genes: cysM [WP_000072604_1]

12. Chloramphenicol transport via TolC system (CMtpp)
   Chloramphenicol [periplasm] + H+ [periplasm] -> H+ [cytosol] + Chloramphenicol [extracellular space]
   Genes: (adeJ [WP_000046678_1] and adeI [WP_000986589_1] and WP_024437570.1) or (adeJ [WP_000046678_1] and adeI [WP_000986589_1] and WP_031971979.1)

13. Conyferyl alcohol transport via diffusion  extracellular to periplasm (CONFRLtex)
   Coniferol [extracellular space] <-> Coniferol [periplasm]

14. Cromate transport via diffusion (extracellular to periplasm) (CRO4tex)
   Chromate [extracellular space] <-> Chromate [periplasm]
   Genes: WP_001072410.1

15. Deoxyadenosine transport via diffusion (extracellular to periplasm) (DADNtex)
   Deoxyadenosine [extracellular space] <-> Deoxyadenosine [periplasm]

16. Deoxycytidine transport via diffusion (extracellular to periplasm) (DCYTtex)
   Deoxycytidine [extracellular space] <-> Deoxycytidine [periplasm]

17. Doxorubicin transport via TolC system (DOXRBCNtpp)
   Doxorubicin [periplasm] + H+ [periplasm] -> H+ [cytosol] + Doxorubicin [extracellular space]
   Genes: (adeJ [WP_000046678_1] and adeI [WP_000986589_1] and WP_024437570.1) or (adeJ [WP_000046678_1] and adeI [WP_000986589_1] and WP_031971979.1)

18. Fusidic acid transport via TolC system (FUSAtpp)
   Fusidic acid [periplasm] + H+ [periplasm] -> H+ [cytosol] + Fusidic acid [extracellular space]
   Genes: (adeJ [WP_000046678_1] and adeI [WP_000986589_1] and WP_024437570.1) or (adeJ [WP_000046678_1] and adeI [WP_000986589_1] and WP_031971979.1)

19. Guanine transport via diffusion (extracellular to periplasm) (GUAtex)
   Guanine [extracellular space] <-> Guanine [periplasm]
   Genes: WP_001072410.1

20. 4-hydroxyphenylacetate transport via diffusion (extracellular to periplasm) (HPAtex)
   4-Hydroxyphenylacetate [extracellular space] <-> 4-Hydroxyphenylacetate [periplasm]
   Genes: FQU82_RS09985 [WP_000734917_1]

21. Isobutyrate transport via diffusion (extracellular to periplasm) (IBTtex)
   Isobutyrate [extracellular space] <-> Isobutyrate [periplasm]
   Genes: WP_001072410.1

22. Inosine transport via diffusion (extracellular to periplasm) (INStex)
   Inosine [extracellular space] <-> Inosine [periplasm]

23. KDO(2)-lipid IV A transport via vector (periplasm to extracellular) (K2L4Atex)
   KDO(2)-lipid IV(A) [periplasm] -> KDO(2)-lipid IV(A) [extracellular space]

24. MaltoseMaltotriose transport via diffusion (extracellular to periplasm) irreversible (MALTtexi)
   Maltose [extracellular space] -> Maltose [periplasm]
   Genes: WP_042791608.1

25. Minocycline transport via TolC system (MINCYCtpp)
   H+ [periplasm] + Minocycline [periplasm] -> H+ [cytosol] + Minocycline [extracellular space]
   Genes: (adeJ [WP_000046678_1] and adeI [WP_000986589_1] and WP_024437570.1) or (adeJ [WP_000046678_1] and adeI [WP_000986589_1] and WP_031971979.1)

26. Oxalate:Formate antiporter (extracellular to periplasm) (OXFOtex)
   Oxalate [extracellular space] <-> Oxalate [periplasm]
   Genes: WP_001072410.1

27. Propanol transport via diffusion (extracellular to periplasm) (PPOHtex)
   1-Propanol [extracellular space] <-> 1-Propanol [periplasm]
   Genes: WP_001072410.1

28. T4HCINNM transport via diffusion  extracellular to periplasm (T4HCINNMtex)
   Trans 4 Hydroxycinnamate [extracellular space] <-> Trans 4 Hydroxycinnamate [periplasm]

29. Toluene  outer membrane porin transport (TOLtex)
   Toluene [extracellular space] <-> Toluene [periplasm]
   Genes: WP_001072410.1 or WP_042791573.1

30. Tetracycline transport via TolC system (TTRCYCtpp)
   H+ [periplasm] + Tetracycline [periplasm] -> H+ [cytosol] + Tetracycline [extracellular space]
   Genes: (adeJ [WP_000046678_1] and adeI [WP_000986589_1] and WP_024437570.1) or (adeJ [WP_000046678_1] and adeI [WP_000986589_1] and WP_031971979.1)

31. Uridine transport via diffusion (extracellular to periplasm) (URItex)
   Uridine [extracellular space] <-> Uridine [periplasm]

32. Vanillin transport via diffusion  extracellular to periplasm (VANLNtex)
   Vanillin [extracellular space] <-> Vanillin [periplasm]

33. Vanillate transport via diffusion  extracellular to periplasm (VANLTtex)
   Vanillate [extracellular space] <-> Vanillate [periplasm]

34. Novobiocin transport via diffusion (extracellular to periplasm) (NOVBCNtex)
   Novobiocin [extracellular space] <-> Novobiocin [periplasm]
   Genes: none (spontaneous)

35. Novobiocin transport via TolC system (NOVBCNtpp)
   H+ [periplasm] + Novobiocin [periplasm] -> H+ [cytosol] + Novobiocin [extracellular space]
   Genes: (adeJ [WP_000046678_1] and adeI [WP_000986589_1] and WP_024437570.1) or (adeJ [WP_000046678_1] and adeI [WP_000986589_1] and WP_031971979.1)

36. Rifampin transport via diffusion (extracellular to periplasm) (RFAMPtex)
   Rifampin [extracellular space] <-> Rifampin [periplasm]
   Genes: none (spontaneous)

37. Rifampin transport via TolC system (RFAMPtpp)
   H+ [periplasm] + Rifampin [periplasm] -> H+ [cytosol] + Rifampin [extracellular space]
   Genes: (adeJ [WP_000046678_1] and adeI [WP_000986589_1] and WP_024437570.1) or (adeJ [WP_000046678_1] and adeI [WP_000986589_1] and WP_031971979.1)